Pyruvate metabolism in an organism or community that the file does not name
Subsystem of FNEB6-bin-1_model_KBase_model (celawson87/reverseEcology), a genome-scale metabolic model of an organism or community that the file does not name. It holds 4 reactions and 4 genes.
The model file names no subsystems; reactions are grouped by the subsystem or pathway that their identifiers have in BiGG, VMH, KEGG or MetaCyc, so a group may be only a fragment of its pathway.

1. phosphate oxaloacetate carboxy lyase adding phosphatephosphoenolpyruvate forming, EC 4.1.1.31
   Phosphate + Oxaloacetate + H+ ⇌ H2O + CO2 + Phosphoenolpyruvate  (cytosol_0)
   Genes: FNEB6-bin-1.genome.CDS.1771

2. (S)-Malate:NADP+ oxidoreductase(oxaloacetate-decarboxylating), EC 1.1.1.40
   NADP + L-Malate → NADPH + CO2 + Pyruvate  (cytosol_0)
   Genes: FNEB6-bin-1.genome.CDS.1954

3. S lactate acetaldehyde lyase formate forming, EC 4.1.2.36
   L-Lactate ⇌ Formate + Acetaldehyde  (cytosol_0)
   Genes: FNEB6-bin-1.genome.CDS.2718

4. S Lactoylglutathione hydrolase, EC 3.1.2.6
   H2O + (R)-S-Lactoylglutathione → GSH + H+ + D-Lactate  (cytosol_0)
   Genes: FNEB6-bin-1.genome.CDS.2878